A KEGG organism pathway
Organism: Durio zibethinus (durian) (Eukaryotes > Plants > Eudicots > Mallow family)
Projected from a reference pathway through KEGG orthologs, so not all of it need apply to this organism.

Reaction sequence 1:
1) ADP => dADP. dADP + Thioredoxin disulfide + H2O <=> Thioredoxin + ADP (R02017, EC 1.17.4.1). Catalysed by ribonucleoside-diphosphate reductase subunit M1: 111292457, 111315727; ribonucleoside-diphosphate reductase subunit M2: RNR2A (111280023), 111293093, 111300488, 111315892.
2) dADP <=> dATP. ATP + dADP <=> ADP + dATP (R01137, EC 2.7.4.6). Catalysed by nucleoside-diphosphate kinase: 111278924, 111288413, 111291334, 111291369, 111304546, 111307565, 111313731, 111317863.
3) New starting compound: GDP => dGDP. dGDP + Thioredoxin disulfide + H2O <=> GDP + Thioredoxin (R02019, EC 1.17.4.1). Catalysed by ribonucleoside-diphosphate reductase subunit M1: 111292457, 111315727; ribonucleoside-diphosphate reductase subunit M2: RNR2A, 111293093, 111300488, 111315892.
4) dGDP <=> dGTP. ATP + dGDP <=> ADP + dGTP (R01857, EC 2.7.4.6). Catalysed by nucleoside-diphosphate kinase: 111278924, 111288413, 111291334, 111291369, 111304546, 111307565, 111313731, 111317863.
5) New starting compound: CDP => dCDP. dCDP + Thioredoxin disulfide + H2O <=> Thioredoxin + CDP (R02024, EC 1.17.4.1). Catalysed by ribonucleoside-diphosphate reductase subunit M1: 111292457, 111315727; ribonucleoside-diphosphate reductase subunit M2: RNR2A, 111293093, 111300488, 111315892.
6) dCDP <=> dCTP. ATP + dCDP <=> ADP + dCTP (R02326, EC 2.7.4.6). Catalysed by nucleoside-diphosphate kinase: 111278924, 111288413, 111291334, 111291369, 111304546, 111307565, 111313731, 111317863.
7) New starting compound: UDP <=> dUDP. dUDP + Thioredoxin disulfide + H2O <=> Thioredoxin + UDP (R02018, EC 1.17.4.1). Catalysed by ribonucleoside-diphosphate reductase subunit M1: 111292457, 111315727; ribonucleoside-diphosphate reductase subunit M2: RNR2A, 111293093, 111300488, 111315892.
8) dUDP <=> dUTP. ATP + dUDP <=> ADP + dUTP (R02331, EC 2.7.4.6). Catalysed by nucleoside-diphosphate kinase: 111278924, 111288413, 111291334, 111291369, 111304546, 111307565, 111313731, 111317863.

Reaction sequence 2:
1) UDP <=> dUDP. Reaction R02018 (111292457, 111315727, RNR2A, 111293093, 111300488, 111315892), as in step 7 of reaction sequence 1.
2) dUDP <=> dUTP. Reaction R02331 (111278924, 111288413, 111291334, 111291369, 111304546, 111307565, 111313731, 111317863), as in step 8 of reaction sequence 1.
3) dUTP => dUMP. dUTP + H2O <=> dUMP + Diphosphate (R02100, EC 3.6.1.23). Catalysed by dUTP diphosphatase: 111312700, 111315362.
4) dUMP => dTMP. dUMP + 5,10-Methylenetetrahydrofolate <=> Dihydrofolate + dTMP (R02101, EC 2.1.1.45). Catalysed by dihydrofolate reductase / thymidylate synthase: 111282035, 111296923.
5) dTMP => dTDP. ATP + dTMP <=> ADP + dTDP (R02094, EC 2.7.4.9). Catalysed by dTMP kinase: 111305781, 111314649.
6) dTDP <=> dTTP. ATP + dTDP <=> ADP + dTTP (R02093, EC 2.7.4.6). Catalysed by nucleoside-diphosphate kinase: 111278924, 111288413, 111291334, 111291369, 111304546, 111307565, 111313731, 111317863.

Reaction sequence 3:
1) IMP => Xanthosine 5'-phosphate. IMP + NAD+ + H2O <=> Xanthosine 5'-phosphate + NADH + H+ (R01130, EC 1.1.1.205). Catalysed by IMP dehydrogenase: 111287170.
2) Xanthosine 5'-phosphate => GMP. ATP + Xanthosine 5'-phosphate + Ammonia <=> AMP + Diphosphate + GMP (R01230, EC 6.3.5.2). Catalysed by GMP synthase (glutamine-hydrolysing): 111278132, 111306678. Alternatively: ATP + Xanthosine 5'-phosphate + L-Glutamine + H2O <=> AMP + Diphosphate + GMP + L-Glutamate (R01231, EC 6.3.5.2). Catalysed by GMP synthase (glutamine-hydrolysing): 111278132, 111306678.
3) GMP <=> GDP. ATP + GMP <=> ADP + GDP (R00332, EC 2.7.4.8). Catalysed by guanylate kinase: 111294288, 111307898, AGK2 (111311526).
4) GDP <=> GTP. ATP + GDP <=> ADP + GTP (R00330, EC 2.7.4.6). Catalysed by nucleoside-diphosphate kinase: 111278924, 111288413, 111291334, 111291369, 111304546, 111307565, 111313731, 111317863.

Reaction sequence 4:
1) UMP <=> UDP. ATP + UMP <=> ADP + UDP (R00158, EC 2.7.4.14, 2.7.4.22). Catalysed by uridylate kinase: 111292466, 111316807; UMP-CMP kinase: 111285910, 111293607, 111293739, 111297154, 111310070.
2) UDP <=> UTP. ATP + UDP <=> ADP + UTP (R00156, EC 2.7.4.6). Catalysed by nucleoside-diphosphate kinase: 111278924, 111288413, 111291334, 111291369, 111304546, 111307565, 111313731, 111317863.
3) UTP => CTP. ATP + UTP + Ammonia <=> ADP + Orthophosphate + CTP (R00571, EC 6.3.4.2). Catalysed by CTP synthase: 111276093, 111283444, 111298861, 111308497, 111314090. Alternatively: ATP + UTP + L-Glutamine + H2O <=> ADP + Orthophosphate + CTP + L-Glutamate (R00573, EC 6.3.4.2). Catalysed by CTP synthase: 111276093, 111283444, 111298861, 111308497, 111314090.
4) CTP <=> CDP. ATP + CDP <=> ADP + CTP (R00570, EC 2.7.4.6). Catalysed by nucleoside-diphosphate kinase: 111278924, 111288413, 111291334, 111291369, 111304546, 111307565, 111313731, 111317863.

Reaction sequence 5:
1) IMP => N6-(1,2-Dicarboxyethyl)-AMP. GTP + IMP + L-Aspartate <=> GDP + Orthophosphate + N6-(1,2-Dicarboxyethyl)-AMP (R01135, EC 6.3.4.4). Catalysed by adenylosuccinate synthase: 111294495, ADSS (111311533).
2) N6-(1,2-Dicarboxyethyl)-AMP => AMP. N6-(1,2-Dicarboxyethyl)-AMP <=> Fumarate + AMP (R01083, EC 4.3.2.2). Catalysed by adenylosuccinate lyase: 111310153.
3) AMP <=> ADP. ATP + AMP <=> 2 ADP (R00127, EC 2.7.4.3). Catalysed by adenylate kinase: 111276789, AMK2 (111277677), 111282220, 111284880, 111285761, 111289294, 111289446, 111291893, 111295498, 111299528, 111310272, 111311051, 111313795, 111316556; adenylate kinase: 111283386, 111283862, 111305436.
4) ADP <=> ATP. ATP + NDP <=> ADP + Nucleoside triphosphate (R00331, EC 2.7.4.6). Catalysed by nucleoside-diphosphate kinase: 111278924, 111288413, 111291334, 111291369, 111304546, 111307565, 111313731, 111317863.

Reaction sequence 6 (genes listed for only part of it):
1) AMP => IMP. AMP + H2O <=> IMP + Ammonia (R00181, EC 3.5.4.6). Catalysed by AMP deaminase: 111294387, 111296063, 111312067, 111317806.
2) IMP => Inosine. IMP + H2O <=> Inosine + Orthophosphate (R01126, EC 3.1.3.5). Catalysed by 5'/3'-nucleotidase: 111274648, 111278988, 111280009, 111280922, 111286743, 111300369.
3) From the substrate of step 1: AMP => Adenosine. AMP + H2O <=> Adenosine + Orthophosphate (R00183, EC 3.1.3.5). Catalysed by 5'/3'-nucleotidase: 111274648, 111278988, 111280009, 111280922, 111286743, 111300369.
4) Adenosine => Inosine. Reaction R01560. No gene is listed for this step.
5) Inosine <=> Hypoxanthine. Reaction R01863. No gene is listed for this step.
6) Hypoxanthine => Xanthine. Hypoxanthine + NAD+ + H2O <=> Xanthine + NADH + H+ (R01768, EC 1.17.1.4). Catalysed by xanthine dehydrogenase/oxidase: 111301841. Alternatively: Hypoxanthine + Oxygen + H2O <=> Xanthine + Hydrogen peroxide (R01769, EC 1.17.3.2). Catalysed by xanthine dehydrogenase/oxidase: 111301841.
7) Xanthine => Urate. Xanthine + NAD+ + H2O <=> Urate + NADH + H+ (R02103, EC 1.17.1.4). Catalysed by xanthine dehydrogenase/oxidase: 111301841. Alternatively: Xanthine + H2O + Oxygen <=> Urate + Hydrogen peroxide (R02107, EC 1.17.3.2). Catalysed by xanthine dehydrogenase/oxidase: 111301841.

Further reactions:
GMP => Guanosine. GMP + H2O <=> Guanosine + Orthophosphate (R01227, EC 3.1.3.5). Catalysed by 5'/3'-nucleotidase: 111274648, 111278988, 111280009, 111280922, 111286743, 111300369.
ADP => AMP. ADP + H2O <=> AMP + Orthophosphate (R00122, EC 3.6.1.5). Catalysed by apyrase: 111287650, 111318343; apyrase: 111277090, 111294171, 111295974.
Adenine <=> AMP. AMP + Diphosphate <=> Adenine + 5-Phospho-alpha-D-ribose 1-diphosphate (R00190, EC 2.4.2.7). Catalysed by adenine phosphoribosyltransferase: 111276876, 111278540, 111284564, 111286716, 111290575, 111299382, 111312556, 111318526.
Hypoxanthine => IMP. IMP + Diphosphate <=> Hypoxanthine + 5-Phospho-alpha-D-ribose 1-diphosphate (R01132, EC 2.4.2.8). Catalysed by hypoxanthine phosphoribosyltransferase: HGPT (111312200).
GDP => GMP. GDP + H2O <=> GMP + Orthophosphate (R00328, EC 3.6.1.5). Catalysed by apyrase: 111287650, 111318343; apyrase: 111277090, 111294171, 111295974.
dGMP => Deoxyguanosine. dGMP + H2O <=> Deoxyguanosine + Orthophosphate (R01968, EC 3.1.3.5, 3.1.3.89). Catalysed by 5'/3'-nucleotidase: 111274648, 111278988, 111280009, 111280922, 111286743, 111300369; 5'-deoxynucleotidase: 111285710, 111288326, 111304251.
Guanine => GMP. GMP + Diphosphate <=> Guanine + 5-Phospho-alpha-D-ribose 1-diphosphate (R01229, EC 2.4.2.8). Catalysed by hypoxanthine phosphoribosyltransferase: HGPT.
dGMP <=> dGDP. ATP + dGMP <=> ADP + dGDP (R02090, EC 2.7.4.8). Catalysed by guanylate kinase: 111294288, 111307898, AGK2.
CDP => CMP. CDP + H2O <=> CMP + Orthophosphate (R00514, EC 3.6.1.5). Catalysed by apyrase: 111287650, 111318343; apyrase: 111277090, 111294171, 111295974.
Uracil => UMP. UMP + Diphosphate <=> Uracil + 5-Phospho-alpha-D-ribose 1-diphosphate (R00966, EC 2.4.2.9). Catalysed by uracil phosphoribosyltransferase: 111293826, 111311099.
UMP => Uridine. UMP + H2O <=> Uridine + Orthophosphate (R00963, EC 3.1.3.5). Catalysed by 5'/3'-nucleotidase: 111274648, 111278988, 111280009, 111280922, 111286743, 111300369.
Uridine => UMP. ATP + Uridine <=> ADP + UMP (R00964, EC 2.7.1.48). Catalysed by uridine kinase: 111275548, 111287029, 111289531, 111291835, 111299524, 111317896, 111318203.
Uridine => UMP. GTP + Uridine <=> GDP + UMP (R00968, EC 2.7.1.48). Catalysed by uridine kinase: 111275548, 111287029, 111289531, 111291835, 111299524, 111317896, 111318203.
Uridine => Uracil. Uridine + H2O <=> Uracil + D-Ribose (R01080, EC 3.2.2.3). Catalysed by uridine nucleosidase: 111294600, URH1 (111311736), URH2 (111312122).
CMP => Cytidine. CMP + H2O <=> Cytidine + Orthophosphate (R00511, EC 3.1.3.5, 3.1.3.91). Catalysed by 5'/3'-nucleotidase: 111274648, 111278988, 111280009, 111280922, 111286743, 111300369; 7-methylguanosine nucleotidase: 111309911.
Cytidine => CMP. ATP + Cytidine <=> ADP + CMP (R00513, EC 2.7.1.48). Catalysed by uridine kinase: 111275548, 111287029, 111289531, 111291835, 111299524, 111317896, 111318203.
CMP <=> CDP. ATP + CMP <=> ADP + CDP (R00512, EC 2.7.4.14). Catalysed by UMP-CMP kinase: 111285910, 111293607, 111293739, 111297154, 111310070.
Cytidine => CMP. GTP + Cytidine <=> GDP + CMP (R00517, EC 2.7.1.48). Catalysed by uridine kinase: 111275548, 111287029, 111289531, 111291835, 111299524, 111317896, 111318203.
Cytidine => Uridine. Cytidine + H2O <=> Uridine + Ammonia (R01878, EC 3.5.4.5). Catalysed by cytidine deaminase: 111286355, 111300361.
dCTP => dCMP. dCTP + H2O <=> dCMP + Diphosphate (R01668, EC 3.6.1.12). Catalysed by dCTP diphosphatase: 111280017, 111283907, 111305468, 111307263, 111307408, 111314446, 111317569.
dCMP => dUMP. dCMP + H2O <=> dUMP + Ammonia (R01663, EC 3.5.4.12). Catalysed by dCMP deaminase: 111290514.
dUMP => dUDP. ATP + dUMP <=> ADP + dUDP (R02098, EC 2.7.4.9). Catalysed by dTMP kinase: 111305781, 111314649.
dUMP => Deoxyuridine. dUMP + H2O <=> Deoxyuridine + Orthophosphate (R02102, EC 3.1.3.5, 3.1.3.89). Catalysed by 5'/3'-nucleotidase: 111274648, 111278988, 111280009, 111280922, 111286743, 111300369; 5'-deoxynucleotidase: 111285710, 111288326, 111304251.
Deoxyuridine => dUMP. ATP + Deoxyuridine <=> ADP + dUMP (R02099, EC 2.7.1.21). Catalysed by thymidine kinase: 111306215.
dCMP => Deoxycytidine. dCMP + H2O <=> Deoxycytidine + Orthophosphate (R01664, EC 3.1.3.5, 3.1.3.89). Catalysed by 5'/3'-nucleotidase: 111274648, 111278988, 111280009, 111280922, 111286743, 111300369; 5'-deoxynucleotidase: 111285710, 111288326, 111304251.
dCMP <=> dCDP. ATP + dCMP <=> ADP + dCDP (R01665, EC 2.7.4.14). Catalysed by UMP-CMP kinase: 111285910, 111293607, 111293739, 111297154, 111310070.
Deoxycytidine => Deoxyuridine. Deoxycytidine + H2O <=> Deoxyuridine + Ammonia (R02485, EC 3.5.4.5). Catalysed by cytidine deaminase: 111286355, 111300361.
dTMP => Thymidine. dTMP + H2O <=> Thymidine + Orthophosphate (R01569, EC 3.1.3.5, 3.1.3.89). Catalysed by 5'/3'-nucleotidase: 111274648, 111278988, 111280009, 111280922, 111286743, 111300369; 5'-deoxynucleotidase: 111285710, 111288326, 111304251.
Thymidine => dTMP. ATP + Thymidine <=> ADP + dTMP (R01567, EC 2.7.1.21). Catalysed by thymidine kinase: 111306215.
dTDP => dTMP. dTDP + H2O <=> dTMP + Orthophosphate (R02092, EC 3.6.1.5). Catalysed by apyrase: 111287650, 111318343; apyrase: 111277090, 111294171, 111295974.
dTTP => dTDP. dTTP + H2O <=> dTDP + Orthophosphate (R02095, EC 3.6.1.5). Catalysed by apyrase: 111287650, 111318343; apyrase: 111277090, 111294171, 111295974.
dTTP => dTMP. dTTP + H2O <=> dTMP + Diphosphate (R11323, EC 3.6.1.9). Catalysed by ectonucleotide pyrophosphatase/phosphodiesterase family member 1/3: 111284529, 111300869.
Adenosine <=> AMP. ATP + Adenosine <=> ADP + AMP (R00185, EC 2.7.1.20). Catalysed by adenosine kinase: 111295122, 111297347, 111311840.
Xanthine => Xanthosine 5'-phosphate. Xanthosine 5'-phosphate + Diphosphate <=> Xanthine + 5-Phospho-alpha-D-ribose 1-diphosphate (R02142, EC 2.4.2.8). Catalysed by hypoxanthine phosphoribosyltransferase: HGPT.
Xanthosine 5'-phosphate => Xanthosine. Xanthosine 5'-phosphate + H2O <=> Xanthosine + Orthophosphate (R02719, EC 3.1.3.5). Catalysed by 5'/3'-nucleotidase: 111274648, 111278988, 111280009, 111280922, 111286743, 111300369.
ATP => ADP. ATP + H2O <=> ADP + Orthophosphate (R00086, EC 3.6.1.15, 3.6.1.5). Catalysed by apyrase: 111287650, 111318343; nucleoside-triphosphatase: 111292649; apyrase: 111277090, 111294171, 111295974.
ATP => AMP. ATP + H2O <=> AMP + Diphosphate (R00087, EC 3.6.1.9). Catalysed by ectonucleotide pyrophosphatase/phosphodiesterase family member 1/3: 111284529, 111300869.
GTP => GDP. GTP + H2O <=> GDP + Orthophosphate (R00335, EC 3.6.1.5). Catalysed by apyrase: 111287650, 111318343; apyrase: 111277090, 111294171, 111295974.
GTP => GMP. GTP + H2O <=> GMP + Diphosphate (R00426, EC 3.6.1.9). Catalysed by ectonucleotide pyrophosphatase/phosphodiesterase family member 1/3: 111284529, 111300869.
UTP => UDP. UTP + H2O <=> UDP + Orthophosphate (R00159, EC 3.6.1.5). Catalysed by apyrase: 111287650, 111318343; apyrase: 111277090, 111294171, 111295974.
UTP => UMP. UTP + H2O <=> UMP + Diphosphate (R00662, EC 3.6.1.9). Catalysed by ectonucleotide pyrophosphatase/phosphodiesterase family member 1/3: 111284529, 111300869.
CTP => CMP. CTP + H2O <=> CMP + Diphosphate (R00515, EC 3.6.1.9). Catalysed by ectonucleotide pyrophosphatase/phosphodiesterase family member 1/3: 111284529, 111300869.
CTP => CDP. CTP + H2O <=> CDP + Orthophosphate (R00569, EC 3.6.1.5). Catalysed by apyrase: 111287650, 111318343; apyrase: 111277090, 111294171, 111295974.
XTP => Xanthosine 5'-phosphate. XTP + H2O <=> Xanthosine 5'-phosphate + Diphosphate (R02720, EC 3.6.1.66). Catalysed by XTP/dITP diphosphohydrolase: 111280006, 111288102.
dIDP <=> dITP. ATP + dIDP <=> ADP + dITP (R03530, EC 2.7.4.6). Catalysed by nucleoside-diphosphate kinase: 111278924, 111288413, 111291334, 111291369, 111304546, 111307565, 111313731, 111317863.
dITP => 2'-Deoxyinosine 5'-phosphate. dITP + H2O <=> 2'-Deoxyinosine 5'-phosphate + Diphosphate (R03531, EC 3.6.1.66). Catalysed by XTP/dITP diphosphohydrolase: 111280006, 111288102.
2'-Deoxyinosine 5'-phosphate => Deoxyinosine. 2'-Deoxyinosine 5'-phosphate + H2O <=> Deoxyinosine + Orthophosphate (R12958, EC 3.1.3.5, 3.1.3.89). Catalysed by 5'/3'-nucleotidase: 111274648, 111278988, 111280009, 111280922, 111286743, 111300369; 5'-deoxynucleotidase: 111285710, 111288326, 111304251.
ITP => IDP. ITP + H2O <=> IDP + Orthophosphate (R00719, EC 3.6.1.5). Catalysed by apyrase: 111287650, 111318343; apyrase: 111277090, 111294171, 111295974.
IDP <=> ITP. ATP + IDP <=> ADP + ITP (R00722, EC 2.7.4.6). Catalysed by nucleoside-diphosphate kinase: 111278924, 111288413, 111291334, 111291369, 111304546, 111307565, 111313731, 111317863.
IDP => IMP. IDP + H2O <=> IMP + Orthophosphate (R00961, EC 3.6.1.5). Catalysed by apyrase: 111287650, 111318343; apyrase: 111277090, 111294171, 111295974.
dAMP <=> dADP. ATP + dAMP <=> ADP + dADP (R01547, EC 2.7.4.3). Catalysed by adenylate kinase: 111276789, AMK2, 111282220, 111284880, 111285761, 111289294, 111289446, 111291893, 111295498, 111299528, 111310272, 111311051, 111313795, 111316556; adenylate kinase: 111283386, 111283862, 111305436.
dAMP => Deoxyadenosine. dAMP + H2O <=> Deoxyadenosine + Orthophosphate (R02088, EC 3.1.3.5, 3.1.3.89). Catalysed by 5'/3'-nucleotidase: 111274648, 111278988, 111280009, 111280922, 111286743, 111300369; 5'-deoxynucleotidase: 111285710, 111288326, 111304251.

Name of this pathway: Nucleotide metabolism - Durio zibethinus (durian)
KEGG pathway dzi01232
Class: Pathway map

Modules complete in this genome:
Adenine ribonucleotide biosynthesis, IMP => ADP,ATP (M00049)
Guanine ribonucleotide biosynthesis, IMP => GDP,GTP (M00050)
Pyrimidine ribonucleotide biosynthesis, UMP => UDP/UTP,CDP/CTP (M00052)
Deoxyribonucleotide biosynthesis, ADP/GDP/CDP/UDP => dATP/dGTP/dCTP/dUTP (M00053)
Pyrimidine deoxyribonucleotide biosynthesis, UDP => dTTP (M00938)
